Valine, leucine and isoleucine degradation in Thermoanaerobacterium thermosaccharolyticum (strain ATCC 7956 / DSM 571 / NCIB 9385 / NCA 3814)
Subsystem of Path2Models BMID000000141508, a genome-scale metabolic model of Thermoanaerobacterium thermosaccharolyticum (strain ATCC 7956 / DSM 571 / NCIB 9385 / NCA 3814). It holds 14 reactions and 13 genes.
The model assigns no subsystems; reactions are grouped by the KEGG pathway of their KEGG reaction, so a group may be only a fragment of its pathway. Arrows are two-way because the pipeline did not curate directions.

1. Acetyl-CoA:acetyl-CoA C-acetyltransferase (MNXR341_i), EC 2.3.1.16, 2.3.1.9
   CoA + acetoacetyl-CoA(4-) <-> 2 acetyl-CoA(4-)  (intracellular)
   Genes: TTHE_RS08230 [Tthe_1656]

2. L-Isoleucine:oxygen oxidoreductase (deaminating) (MNXR5949_i), EC 1.4.3.2
   H2O + L-isoleucine zwitterion + dioxygen <-> NH4(+) + hydrogen peroxide + (S)-3-methyl-2-oxovalerate  (intracellular)
   Genes: ilvE [Tthe_1160]

3. L-Isoleucine:2-oxoglutarate aminotransferase (MNXR31743_i), EC 2.6.1.42, 2.6.1.67
   2-oxoglutarate + L-isoleucine zwitterion <-> (S)-3-methyl-2-oxovalerate + L-glutamate  (intracellular)
   Genes: ilvE [Tthe_1160] or MetaCyc_GHGH_1199_MONOMER

4. R07603 (MNXR60447_i), EC 1.2.4.4
   2 H(+) + (S)-3-methyl-2-oxovalerate + Thiamine diphosphate <-> CO(2) + 2-Methyl-1-hydroxybutyl-TPP  (intracellular)
   Genes: lpdA [Tthe_1955]

5. R07604 (MNXR60448_i), EC 1.2.4.4
   H(+) + [Dihydrolipoyllysine-residue (2-methylpropanoyl)transferase] S-(2-methylbutanoyl)dihydrolipoyllysine + Thiamine diphosphate <-> 2-Methyl-1-hydroxybutyl-TPP + Enzyme N6-(lipoyl)lysine  (intracellular)
   Genes: lpdA [Tthe_1955]

6. enzyme N6-(dihydrolipoyl)lysine:NAD+ oxidoreductase (MNXR60456_i), EC 1.8.1.4
   H(+) + NADH(2-) + Enzyme N6-(lipoyl)lysine <-> dihydrolipoylprotein + NAD(+)  (intracellular)
   Genes: lpdA [Tthe_1955] or TTHE_RS02485 [Tthe_0487] or TTHE_RS02490 [Tthe_0488] or TTHE_RS02495 [Tthe_0489] or TTHE_RS02500 [Tthe_0490] or TTHE_RS12920 [Tthe_2603] or TTHE_RS12925 [Tthe_2604]

7. (S)-2-methylbutanoyl-CoA:enzyme N6-(dihydrolipoyl)lysine S-(2-methylbutanoyl)transferase (MNXR59455_i), EC 2.3.1.168
   dihydrolipoylprotein + 2-methylbutanoyl-CoA <-> CoA + [Dihydrolipoyllysine-residue (2-methylpropanoyl)transferase] S-(2-methylbutanoyl)dihydrolipoyllysine  (intracellular)
   Genes: lpdA [Tthe_1955]

8. L-leucine:NAD+ oxidoreductase (deaminating) (MNXR5732_i), EC 1.4.1.9
   H(+) + NADH(2-) + NH4(+) + 4-methyl-2-oxopentanoate <-> L-leucine zwitterion + H2O + NAD(+)  (intracellular)
   Genes: ilvE [Tthe_1160]

9. L-Leucine:2-oxoglutarate aminotransferase (MNXR31792_i), EC 2.6.1.42, 2.6.1.6, 2.6.1.67
   4-methyl-2-oxopentanoate + L-glutamate <-> L-leucine zwitterion + 2-oxoglutarate  (intracellular)
   Genes: ilvE [Tthe_1160] or MetaCyc_GHGH_1199_MONOMER

10. L-Valine:2-oxoglutarate aminotransferase (MNXR32586_i), EC 2.6.1.42, 2.6.1.6
   3-methyl-2-oxobutanoate + L-glutamate <-> L-valine zwitterion + 2-oxoglutarate  (intracellular)
   Genes: ilvE [Tthe_1160] or MetaCyc_GHGH_1199_MONOMER

11. L-3-amino-isobutanoate:2-oxoglutarate aminotransferase (MNXR30457_i), EC 2.6.1.22
   2-oxoglutarate + (S)-3-aminoisobutyric acid zwitterion <-> L-glutamate + (S)-methylmalonate semialdehyde  (intracellular)
   Genes: MetaCyc_GHGH_257_MONOMER

12. 3-Hydroxy-2-methylpropanoate:NAD+ oxidoreductase (MNXR2960_i), EC 1.1.1.31, 1.1.1.35
   3-hydroxy-2-isobutyrate + NAD(+) <-> H(+) + NADH(2-) + (S)-methylmalonate semialdehyde  (intracellular)
   Genes: MetaCyc_GHGH_2539_MONOMER

13. L-Valine:NAD+ oxidoreductase(deaminating) (MNXR14818_i), EC 1.4.1.23, 1.4.1.9
   H(+) + NADH(2-) + NH4(+) + 3-methyl-2-oxobutanoate <-> L-valine zwitterion + H2O + NAD(+)  (intracellular)
   Genes: ilvE [Tthe_1160]

14. 3-methyl-2-oxobutanoate:ferredoxin oxidoreductase (decarboxylating;CoA-2-methylpropanoylating) (MNXR57134_i), EC 1.2.7.7
   H(+) + CO(2) + reduced ferredoxin + isobutyryl-CoA <-> CoA + oxidized ferredoxin + 3-methyl-2-oxobutanoate  (intracellular)
   Genes: MetaCyc_GHGH_522_MONOMER

Genes: lpdA, TTHE_RS02485, TTHE_RS02490, TTHE_RS02495, TTHE_RS02500, TTHE_RS12920, TTHE_RS12925, TTHE_RS08230, ilvE, MetaCyc_GHGH_1199_MONOMER, MetaCyc_GHGH_257_MONOMER, MetaCyc_GHGH_2539_MONOMER, MetaCyc_GHGH_522_MONOMER